Biosynthesis of secondary metabolites - Guillardia theta (part 1 of 3)
KEGG pathway gtt01110
Organism: Guillardia theta (Eukaryotes > Protists > other Eukaryota > Cryptomonads)
Genes are placed on KEGG's reference pathway by orthology. The organism may not use every step.
Class: Pathway map

C5 isoprenoid biosynthesis, non-mevalonate pathway (module M00096, complete in this genome):
Step 1: D-Glyceraldehyde 3-phosphate + Pyruvate <=> 1-Deoxy-D-xylulose 5-phosphate. Pyruvate + D-Glyceraldehyde 3-phosphate <=> 1-Deoxy-D-xylulose 5-phosphate + CO2 (R05636, EC 2.2.1.7). Catalysed by 1-deoxy-D-xylulose-5-phosphate synthase: GUITHDRAFT_84075.
Step 2: 1-Deoxy-D-xylulose 5-phosphate <=> 2-C-Methyl-D-erythritol 4-phosphate. 2-C-Methyl-D-erythritol 4-phosphate + NADP+ <=> 1-Deoxy-D-xylulose 5-phosphate + NADPH + H+ (R05688, EC 1.1.1.267). Catalysed by 1-deoxy-D-xylulose-5-phosphate reductoisomerase: GUITHDRAFT_97309.
Step 3: 2-C-Methyl-D-erythritol 4-phosphate <=> 4-(Cytidine 5'-diphospho)-2-C-methyl-D-erythritol. 2-C-Methyl-D-erythritol 4-phosphate + CTP <=> 4-(Cytidine 5'-diphospho)-2-C-methyl-D-erythritol + Diphosphate (R05633, EC 2.7.7.60). Catalysed by 2-C-methyl-D-erythritol 4-phosphate cytidylyltransferase: GUITHDRAFT_147863.
Step 4: 4-(Cytidine 5'-diphospho)-2-C-methyl-D-erythritol <=> 2-Phospho-4-(cytidine 5'-diphospho)-2-C-methyl-D-erythritol. 4-(Cytidine 5'-diphospho)-2-C-methyl-D-erythritol + ATP <=> 2-Phospho-4-(cytidine 5'-diphospho)-2-C-methyl-D-erythritol + ADP (R05634, EC 2.7.1.148). Catalysed by 4-diphosphocytidyl-2-C-methyl-D-erythritol kinase: GUITHDRAFT_64331.
Step 5: 2-Phospho-4-(cytidine 5'-diphospho)-2-C-methyl-D-erythritol <=> 2-C-Methyl-D-erythritol 2,4-cyclodiphosphate. 2-Phospho-4-(cytidine 5'-diphospho)-2-C-methyl-D-erythritol <=> 2-C-Methyl-D-erythritol 2,4-cyclodiphosphate + CMP (R05637, EC 4.6.1.12). Catalysed by 2-C-methyl-D-erythritol 2,4-cyclodiphosphate synthase: GUITHDRAFT_154316.
Step 6: 2-C-Methyl-D-erythritol 2,4-cyclodiphosphate <=> 1-Hydroxy-2-methyl-2-butenyl 4-diphosphate. 2-C-Methyl-D-erythritol 2,4-cyclodiphosphate + 2 Reduced ferredoxin <=> 1-Hydroxy-2-methyl-2-butenyl 4-diphosphate + H2O + 2 Oxidized ferredoxin (R08689, EC 1.17.7.1). Catalysed by (E)-4-hydroxy-3-methylbut-2-enyl-diphosphate synthase: GUITHDRAFT_63981. Alternatively: 1-Hydroxy-2-methyl-2-butenyl 4-diphosphate + H2O + Oxidized flavodoxin <=> 2-C-Methyl-D-erythritol 2,4-cyclodiphosphate + Reduced flavodoxin (R10859, EC 1.17.7.3). Catalysed by (E)-4-hydroxy-3-methylbut-2-enyl-diphosphate synthase: GUITHDRAFT_63981.
Step 7: 1-Hydroxy-2-methyl-2-butenyl 4-diphosphate <=> Isopentenyl diphosphate. 1-Hydroxy-2-methyl-2-butenyl 4-diphosphate + 2 Reduced ferredoxin + 2 H+ <=> Isopentenyl diphosphate + 2 Oxidized ferredoxin + H2O (R05884, EC 1.17.7.4). Catalysed by 4-hydroxy-3-methylbut-2-en-1-yl diphosphate reductase: GUITHDRAFT_162757.
Step 8: Isopentenyl diphosphate <=> Dimethylallyl diphosphate (R01123, EC 5.3.3.2). Catalysed by isopentenyl-diphosphate Delta-isomerase: GUITHDRAFT_155857, GUITHDRAFT_91318.

Shikimate pathway, phosphoenolpyruvate + erythrose-4P => chorismate (module M00022, complete in this genome):
Step 1: Phosphoenolpyruvate + D-Erythrose 4-phosphate <=> 2-Dehydro-3-deoxy-D-arabino-heptonate 7-phosphate. Phosphoenolpyruvate + D-Erythrose 4-phosphate + H2O <=> 2-Dehydro-3-deoxy-D-arabino-heptonate 7-phosphate + Orthophosphate (R01826, EC 2.5.1.54). Catalysed by 3-deoxy-7-phosphoheptulonate synthase: GUITHDRAFT_152133, GUITHDRAFT_158450.
Step 2: 2-Dehydro-3-deoxy-D-arabino-heptonate 7-phosphate <=> 3-Dehydroquinate. 2-Dehydro-3-deoxy-D-arabino-heptonate 7-phosphate <=> 3-Dehydroquinate + Orthophosphate (R03083, EC 4.2.3.4). Catalysed by pentafunctional AROM polypeptide: GUITHDRAFT_67756.
Step 3: 3-Dehydroquinate <=> 3-Dehydroshikimate. 3-Dehydroquinate <=> 3-Dehydroshikimate + H2O (R03084, EC 4.2.1.10). Catalysed by pentafunctional AROM polypeptide: GUITHDRAFT_67756.
Step 4: 3-Dehydroshikimate <=> Shikimate. Shikimate + NADP+ <=> 3-Dehydroshikimate + NADPH + H+ (R02413, EC 1.1.1.25). Catalysed by pentafunctional AROM polypeptide: GUITHDRAFT_67756.
Step 5: Shikimate <=> Shikimate 3-phosphate. ATP + Shikimate <=> ADP + Shikimate 3-phosphate (R02412, EC 2.7.1.71). Catalysed by shikimate kinase: GUITHDRAFT_137405; pentafunctional AROM polypeptide: GUITHDRAFT_67756.
Step 6: Shikimate 3-phosphate <=> 5-O-(1-Carboxyvinyl)-3-phosphoshikimate. Phosphoenolpyruvate + Shikimate 3-phosphate <=> Orthophosphate + 5-O-(1-Carboxyvinyl)-3-phosphoshikimate (R03460, EC 2.5.1.19). Catalysed by pentafunctional AROM polypeptide: GUITHDRAFT_67756.
Step 7: 5-O-(1-Carboxyvinyl)-3-phosphoshikimate <=> Chorismate. 5-O-(1-Carboxyvinyl)-3-phosphoshikimate <=> Chorismate + Orthophosphate (R01714, EC 4.2.3.5). Catalysed by chorismate synthase: GUITHDRAFT_159582.

C10-C20 isoprenoid biosynthesis, bacteria (module M00364, complete in this genome):
Step 1: Dimethylallyl diphosphate + Isopentenyl diphosphate <=> Geranyl diphosphate. Dimethylallyl diphosphate + Isopentenyl diphosphate <=> Diphosphate + Geranyl diphosphate (R01658, EC 2.5.1.1). Catalysed by farnesyl diphosphate synthase: GUITHDRAFT_166729; geranylgeranyl diphosphate synthase, type III: GUITHDRAFT_147398; geranylgeranyl diphosphate synthase, type II: GUITHDRAFT_157722; geranyl diphosphate synthase: GUITHDRAFT_67534.
Step 2: Geranyl diphosphate + Isopentenyl diphosphate <=> trans,trans-Farnesyl diphosphate. Geranyl diphosphate + Isopentenyl diphosphate <=> Diphosphate + trans,trans-Farnesyl diphosphate (R02003, EC 2.5.1.10). Catalysed by farnesyl diphosphate synthase: GUITHDRAFT_166729; geranylgeranyl diphosphate synthase, type III: GUITHDRAFT_147398; geranylgeranyl diphosphate synthase, type II: GUITHDRAFT_157722.
Step 3: trans,trans-Farnesyl diphosphate + Isopentenyl diphosphate <=> Geranylgeranyl diphosphate. trans,trans-Farnesyl diphosphate + Isopentenyl diphosphate <=> Diphosphate + Geranylgeranyl diphosphate (R02061, EC 2.5.1.29). Catalysed by geranylgeranyl diphosphate synthase, type III: GUITHDRAFT_147398; geranylgeranyl diphosphate synthase, type II: GUITHDRAFT_157722.

Cysteine biosynthesis, serine => cysteine (module M00021, complete in this genome):
Step 1: L-Serine <=> O-Acetyl-L-serine. L-Serine + Acetyl-CoA <=> O-Acetyl-L-serine + CoA (R00586, EC 2.3.1.30). Catalysed by serine O-acetyltransferase: GUITHDRAFT_78986.
Step 2: O-Acetyl-L-serine + Hydrogen sulfide <=> L-Cysteine. O-Acetyl-L-serine + Hydrogen sulfide <=> L-Cysteine + Acetate (R00897, EC 2.5.1.47). Catalysed by cysteine synthase: GUITHDRAFT_97915; O-acetylhomoserine/O-acetylserine sulfhydrylase: GUITHDRAFT_157598.

Plastoquinone biosynthesis, homogentisate + solanesyl-PP => plastoquinol (module M00933, complete in this genome):
Step 1: Homogentisate + all-trans-Nonaprenyl diphosphate <=> 2-Methyl-6-solanyl-1,4-benzoquinol. Homogentisate + all-trans-Nonaprenyl diphosphate <=> 2-Methyl-6-solanyl-1,4-benzoquinol + Diphosphate + CO2 (R08782, EC 2.5.1.117). Catalysed by homogentisate solanesyltransferase: GUITHDRAFT_157479.
Step 2: 2-Methyl-6-solanyl-1,4-benzoquinol <=> Plastoquinol-9. S-Adenosyl-L-methionine + 2-Methyl-6-solanyl-1,4-benzoquinol <=> S-Adenosyl-L-homocysteine + Plastoquinol-9 (R10709, EC 2.1.1.295). Catalysed by MPBQ/MSBQ methyltransferase: GUITHDRAFT_65997; MPBQ/MSBQ methyltransferase: GUITHDRAFT_91786.

Heme biosynthesis, plants and bacteria, glutamate => heme (module M00121, partly present):
Step 1: L-Glutamate <=> L-Glutamyl-tRNA(Glu). tRNA(Glu) + L-Glutamate + ATP <=> L-Glutamyl-tRNA(Glu) + Diphosphate + AMP (R05578, EC 6.1.1.17). Catalysed by glutamyl-tRNA synthetase: GUITHDRAFT_113021, GUITHDRAFT_150485.
Step 2: L-Glutamyl-tRNA(Glu) <=> (S)-4-Amino-5-oxopentanoate. L-Glutamyl-tRNA(Glu) + NADPH + H+ <=> (S)-4-Amino-5-oxopentanoate + tRNA(Glu) + NADP+ (R04109, EC 1.2.1.70). Catalysed by glutamyl-tRNA reductase: GUITHDRAFT_115635, GTR2 (GUITHDRAFT_160073).
Step 3: (S)-4-Amino-5-oxopentanoate <=> 5-Aminolevulinate. Reaction R02272. No gene is listed for this step.
Step 4: 5-Aminolevulinate <=> Porphobilinogen. 2 5-Aminolevulinate <=> Porphobilinogen + 2 H2O (R00036, EC 4.2.1.24). Catalysed by porphobilinogen synthase: GUITHDRAFT_160911.
Step 5: Porphobilinogen <=> Hydroxymethylbilane. 4 Porphobilinogen + H2O <=> Hydroxymethylbilane + 4 Ammonia (R00084, EC 2.5.1.61). Catalysed by hydroxymethylbilane synthase: GUITHDRAFT_162740.
Step 6: Hydroxymethylbilane <=> Uroporphyrinogen III. Hydroxymethylbilane <=> Uroporphyrinogen III + H2O (R03165, EC 4.2.1.75). Catalysed by uroporphyrinogen-III synthase: HemD/UroS (GUITHDRAFT_70083).
Step 7: Uroporphyrinogen III <=> Coproporphyrinogen III. Uroporphyrinogen III <=> Coproporphyrinogen III + 4 CO2 (R03197, EC 4.1.1.37). Catalysed by uroporphyrinogen decarboxylase: GUITHDRAFT_154354, GUITHDRAFT_76641.
Step 8: Coproporphyrinogen III <=> Protoporphyrinogen IX. Coproporphyrinogen III + Oxygen <=> Protoporphyrinogen IX + 2 CO2 + 2 H2O (R03220, EC 1.3.3.3). Catalysed by coproporphyrinogen III oxidase: GUITHDRAFT_164330, CPOX (GUITHDRAFT_181316), GUITHDRAFT_88140.
Step 9: Protoporphyrinogen IX <=> Protoporphyrin. Protoporphyrinogen IX + 3 Oxygen <=> Protoporphyrin + 3 Hydrogen peroxide (R03222, EC 1.3.3.4). Catalysed by protoporphyrinogen/coproporphyrinogen III oxidase: GUITHDRAFT_98119.
Step 10: Protoporphyrin <=> Heme. Protoporphyrin + Fe2+ <=> Heme + 2 H+ (R00310, EC 4.98.1.1). Catalysed by protoporphyrin/coproporphyrin ferrochelatase: GUITHDRAFT_157086, GUITHDRAFT_159124.

Tocopherol/tocotorienol biosynthesis, homogentisate + phytyl/geranylgeranyl-PP => tocopherol/tocotorienol (module M00112, partly present):
Step 1: Phytyl diphosphate + Homogentisate <=> 2-Methyl-6-phytylquinol. Phytyl diphosphate + Homogentisate <=> 2-Methyl-6-phytylquinol + Diphosphate + CO2 (R07500, EC 2.5.1.115). Catalysed by homogentisate phytyltransferase / homogentisate geranylgeranyltransferase: GUITHDRAFT_52966.
Step 2: 2-Methyl-6-phytylquinol <=> 2,3-Dimethyl-5-phytylquinol. 2-Methyl-6-phytylquinol + S-Adenosyl-L-methionine <=> 2,3-Dimethyl-5-phytylquinol + S-Adenosyl-L-homocysteine (R07501, EC 2.1.1.295). Catalysed by MPBQ/MSBQ methyltransferase: GUITHDRAFT_65997; MPBQ/MSBQ methyltransferase: GUITHDRAFT_91786.
Step 3: 2,3-Dimethyl-5-phytylquinol <=> gamma-Tocopherol. Reaction R07502. No gene is listed for this step.
Step 4: gamma-Tocopherol <=> alpha-Tocopherol. S-Adenosyl-L-methionine + gamma-Tocopherol <=> S-Adenosyl-L-homocysteine + alpha-Tocopherol (R07236, EC 2.1.1.95). Catalysed by tocopherol O-methyltransferase: GUITHDRAFT_71036.
Step 5: From the product of step 1: 2-Methyl-6-phytylquinol <=> delta-Tocopherol. Reaction R07503. No gene is listed for this step.
Step 6: delta-Tocopherol <=> beta-Tocopherol. delta-Tocopherol + S-Adenosyl-L-methionine <=> beta-Tocopherol + S-Adenosyl-L-homocysteine (R07504, EC 2.1.1.95). Catalysed by tocopherol O-methyltransferase: GUITHDRAFT_71036.
Step 7: From the substrate of step 1: Geranylgeranyl diphosphate + Homogentisate <=> 6-Geranylgeranyl-2-methylbenzene-1,4-diol. Geranylgeranyl diphosphate + Homogentisate <=> Diphosphate + 6-Geranylgeranyl-2-methylbenzene-1,4-diol + CO2 (R10708, EC 2.5.1.116). Catalysed by homogentisate phytyltransferase / homogentisate geranylgeranyltransferase: GUITHDRAFT_52966.
Step 8: 6-Geranylgeranyl-2-methylbenzene-1,4-diol <=> 6-Geranylgeranyl-2,3-dimethylbenzene-1,4-diol. S-Adenosyl-L-methionine + 6-Geranylgeranyl-2-methylbenzene-1,4-diol <=> S-Adenosyl-L-homocysteine + 6-Geranylgeranyl-2,3-dimethylbenzene-1,4-diol (R10710, EC 2.1.1.295). Catalysed by MPBQ/MSBQ methyltransferase: GUITHDRAFT_65997; MPBQ/MSBQ methyltransferase: GUITHDRAFT_91786.
Step 9: 6-Geranylgeranyl-2,3-dimethylbenzene-1,4-diol <=> gamma-Tocotrienol. Reaction R10624. No gene is listed for this step.
Step 10: gamma-Tocotrienol <=> alpha-Tocotrienol. S-Adenosyl-L-methionine + gamma-Tocotrienol <=> S-Adenosyl-L-homocysteine + alpha-Tocotrienol (R10491, EC 2.1.1.95). Catalysed by tocopherol O-methyltransferase: GUITHDRAFT_71036.
Step 11: From the product of step 7: 6-Geranylgeranyl-2-methylbenzene-1,4-diol <=> delta-Tocotrienol. Reaction R10623. No gene is listed for this step.
Step 12: delta-Tocotrienol <=> beta-Tocotrienol. S-Adenosyl-L-methionine + delta-Tocotrienol <=> S-Adenosyl-L-homocysteine + beta-Tocotrienol (R10492, EC 2.1.1.95). Catalysed by tocopherol O-methyltransferase: GUITHDRAFT_71036.

Valine/isoleucine biosynthesis, pyruvate => valine / 2-oxobutanoate => isoleucine (module M00019, partly present):
Step 1: Pyruvate <=> (S)-2-Acetolactate. Reaction R00226. No gene is listed for this step.
Step 2: (S)-2-Acetolactate <=> 3-Hydroxy-3-methyl-2-oxobutanoic acid (R05071, EC 1.1.1.86). Catalysed by ketol-acid reductoisomerase: GUITHDRAFT_159488.
Step 3: 3-Hydroxy-3-methyl-2-oxobutanoic acid <=> (R)-2,3-Dihydroxy-3-methylbutanoate. (R)-2,3-Dihydroxy-3-methylbutanoate + NADP+ <=> 3-Hydroxy-3-methyl-2-oxobutanoic acid + NADPH + H+ (R04440, EC 1.1.1.86). Catalysed by ketol-acid reductoisomerase: GUITHDRAFT_159488.
* Alternative to steps 2-3: (S)-2-Acetolactate => (R)-2,3-Dihydroxy-3-methylbutanoate. (R)-2,3-Dihydroxy-3-methylbutanoate + NADP+ <=> (S)-2-Acetolactate + NADPH + H+ (R04439, EC 1.1.1.86). Catalysed by ketol-acid reductoisomerase: GUITHDRAFT_159488.
Step 4: (R)-2,3-Dihydroxy-3-methylbutanoate <=> 3-Methyl-2-oxobutanoic acid. (R)-2,3-Dihydroxy-3-methylbutanoate <=> 3-Methyl-2-oxobutanoic acid + H2O (R04441, EC 4.2.1.9). Catalysed by dihydroxy-acid dehydratase: GUITHDRAFT_157264, GUITHDRAFT_191975.
Step 5: 3-Methyl-2-oxobutanoic acid <=> L-Valine. L-Valine + 2-Oxoglutarate <=> 3-Methyl-2-oxobutanoic acid + L-Glutamate (R01214, EC 2.6.1.42). Catalysed by branched-chain amino acid aminotransferase: GUITHDRAFT_159741, GUITHDRAFT_86282.
Step 6: New starting compound: 2-Oxobutanoate <=> (S)-2-Aceto-2-hydroxybutanoate. Reaction R08648. No gene is listed for this step.
Step 7: (S)-2-Aceto-2-hydroxybutanoate <=> (R)-3-Hydroxy-3-methyl-2-oxopentanoate (R05069, EC 1.1.1.86). Catalysed by ketol-acid reductoisomerase: GUITHDRAFT_159488.
Step 8: (R)-3-Hydroxy-3-methyl-2-oxopentanoate <=> (R)-2,3-Dihydroxy-3-methylpentanoate. (R)-2,3-Dihydroxy-3-methylpentanoate + NADP+ <=> (R)-3-Hydroxy-3-methyl-2-oxopentanoate + NADPH + H+ (R05068, EC 1.1.1.86). Catalysed by ketol-acid reductoisomerase: GUITHDRAFT_159488.
Step 9: (R)-2,3-Dihydroxy-3-methylpentanoate <=> (S)-3-Methyl-2-oxopentanoic acid. (R)-2,3-Dihydroxy-3-methylpentanoate <=> (S)-3-Methyl-2-oxopentanoic acid + H2O (R05070, EC 4.2.1.9). Catalysed by dihydroxy-acid dehydratase: GUITHDRAFT_157264, GUITHDRAFT_191975.
Step 10: (S)-3-Methyl-2-oxopentanoic acid <=> L-Isoleucine. L-Isoleucine + 2-Oxoglutarate <=> (S)-3-Methyl-2-oxopentanoic acid + L-Glutamate (R02199, EC 2.6.1.42). Catalysed by branched-chain amino acid aminotransferase: GUITHDRAFT_159741, GUITHDRAFT_86282.

Photorespiration (module M00532, partly present):
Step 1: D-Ribulose 1,5-bisphosphate <=> 2-Phosphoglycolate + 3-Phospho-D-glycerate. Reaction R03140. No gene is listed for this step.
Step 2: 2-Phosphoglycolate <=> Glycolate. 2-Phosphoglycolate + H2O <=> Glycolate + Orthophosphate (R01334, EC 3.1.3.18). Catalysed by phosphoglycolate phosphatase: GUITHDRAFT_158244.
Step 3: Glycolate + Oxygen <=> Glyoxylate + Hydrogen peroxide. Reaction R00475. No gene is listed for this step.
Step 4: Hydrogen peroxide <=> Oxygen. Reaction R00009. No gene is listed for this step.
Step 5: From the product of step 3: Glyoxylate + L-Glutamate <=> 2-Oxoglutarate + Glycine. Glycine + 2-Oxoglutarate <=> Glyoxylate + L-Glutamate (R00372, EC 2.6.1.44). Catalysed by alanine-glyoxylate transaminase / serine-glyoxylate transaminase / serine-pyruvate transaminase: GUITHDRAFT_154135.
* Alternative to step 5: Glyoxylate => Glycine. L-Alanine + Glyoxylate <=> Pyruvate + Glycine (R00369, EC 2.6.1.44). Catalysed by alanine-glyoxylate transaminase / serine-glyoxylate transaminase / serine-pyruvate transaminase: GUITHDRAFT_154135.
Step 6: Glycine <=> L-Serine. 5,10-Methylenetetrahydrofolate + Glycine + H2O <=> Tetrahydrofolate + L-Serine (R00945, EC 2.1.2.1). Catalysed by glycine hydroxymethyltransferase: GUITHDRAFT_160011, GUITHDRAFT_95571.
Step 7: L-Serine + Glyoxylate <=> Hydroxypyruvate + Glycine (R00588, EC 2.6.1.45). Catalysed by alanine-glyoxylate transaminase / serine-glyoxylate transaminase / serine-pyruvate transaminase: GUITHDRAFT_154135.
Step 8: Hydroxypyruvate <=> D-Glycerate. D-Glycerate + NAD+ <=> Hydroxypyruvate + NADH + H+ (R01388, EC 1.1.1.81). Catalysed by glyoxylate/hydroxypyruvate reductase: GUITHDRAFT_91234. Alternatively: D-Glycerate + NADP+ <=> Hydroxypyruvate + NADPH + H+ (R01392, EC 1.1.1.79, 1.1.1.81). Catalysed by glyoxylate/hydroxypyruvate reductase: GUITHDRAFT_91234; glyoxylate/succinic semialdehyde reductase: GUITHDRAFT_157458, GUITHDRAFT_67772.
Step 9: D-Glycerate <=> 3-Phospho-D-glycerate. Reaction R01514. No gene is listed for this step.
Step 10: From the product of step 7: Glycine <=> Ammonia. Glycine + Tetrahydrofolate + NAD+ <=> 5,10-Methylenetetrahydrofolate + Ammonia + CO2 + NADH + H+ (R01221, EC 1.4.1.27). Catalysed by glycine cleavage system P protein (glycine dehydrogenase): GUITHDRAFT_160083; dihydrolipoyl dehydrogenase: GUITHDRAFT_114865, GUITHDRAFT_153631, GUITHDRAFT_158568; glycine cleavage system T protein (aminomethyltransferase): GUITHDRAFT_154060; glycine cleavage system H protein: GUITHDRAFT_88499.

Riboflavin biosynthesis, plants and bacteria, GTP => riboflavin/FMN/FAD (module M00125, partly present):
Step 1: GTP <=> 2,5-Diamino-6-(5-phospho-D-ribosylamino)pyrimidin-4(3H)-one. GTP + 4 H2O <=> Formate + 2,5-Diamino-6-(5-phospho-D-ribosylamino)pyrimidin-4(3H)-one + 2 Orthophosphate (R00425, EC 3.5.4.25). Catalysed by GTP cyclohydrolase II: GUITHDRAFT_157268.
Step 2: 2,5-Diamino-6-(5-phospho-D-ribosylamino)pyrimidin-4(3H)-one <=> 5-Amino-6-(5'-phosphoribosylamino)uracil. Reaction R03459. No gene is listed for this step.
Step 3: 5-Amino-6-(5'-phosphoribosylamino)uracil <=> 5-Amino-6-(5'-phospho-D-ribitylamino)uracil. Reaction R03458. No gene is listed for this step.
Step 4: 5-Amino-6-(5'-phospho-D-ribitylamino)uracil <=> 5-Amino-6-(1-D-ribitylamino)uracil. 5-Amino-6-(5'-phospho-D-ribitylamino)uracil + H2O <=> 5-Amino-6-(1-D-ribitylamino)uracil + Orthophosphate (R07280, EC 3.1.3.104). Catalysed by FMN hydrolase / 5-amino-6-(5-phospho-D-ribitylamino)uracil phosphatase: GUITHDRAFT_163091.
Step 5: New starting compound: D-Ribulose 5-phosphate <=> L-3,4-Dihydroxybutan-2-one 4-phosphate. Reaction R07281. No gene is listed for this step.
Step 6: 5-Amino-6-(1-D-ribitylamino)uracil + L-3,4-Dihydroxybutan-2-one 4-phosphate <=> 6,7-Dimethyl-8-(D-ribityl)lumazine. 5-Amino-6-(1-D-ribitylamino)uracil + L-3,4-Dihydroxybutan-2-one 4-phosphate <=> 6,7-Dimethyl-8-(D-ribityl)lumazine + 2 H2O + Orthophosphate (R04457, EC 2.5.1.78). Catalysed by 6,7-dimethyl-8-ribityllumazine synthase: GUITHDRAFT_154245.
Step 7: 6,7-Dimethyl-8-(D-ribityl)lumazine <=> Riboflavin. 2 6,7-Dimethyl-8-(D-ribityl)lumazine <=> Riboflavin + 5-Amino-6-(1-D-ribitylamino)uracil (R00066, EC 2.5.1.9). Catalysed by riboflavin synthase: GUITHDRAFT_158612.
Step 8: Riboflavin <=> FMN. ATP + Riboflavin <=> ADP + FMN (R00549, EC 2.7.1.26). Catalysed by riboflavin kinase: GUITHDRAFT_71408, GUITHDRAFT_73331.
Step 9: FMN <=> FAD. Reaction R00161. No gene is listed for this step.

Histidine biosynthesis, PRPP => histidine (module M00026, partly present):
Step 1: 5-Phospho-alpha-D-ribose 1-diphosphate <=> 1-(5-Phospho-D-ribosyl)-ATP. 1-(5-Phospho-D-ribosyl)-ATP + Diphosphate <=> ATP + 5-Phospho-alpha-D-ribose 1-diphosphate (R01071, EC 2.4.2.17). Catalysed by ATP phosphoribosyltransferase: GUITHDRAFT_159337.
Step 2: 1-(5-Phospho-D-ribosyl)-ATP <=> Phosphoribosyl-AMP. Reaction R04035. No gene is listed for this step.
Step 3: Phosphoribosyl-AMP <=> 5-(5-Phospho-D-ribosylaminoformimino)-1-(5-phosphoribosyl)-imidazole-4-carboxamide. Reaction R04037. No gene is listed for this step.
Step 4: 5-(5-Phospho-D-ribosylaminoformimino)-1-(5-phosphoribosyl)-imidazole-4-carboxamide <=> N-(5'-Phospho-D-1'-ribulosylformimino)-5-amino-1-(5''-phospho-D-ribosyl)-4-imidazolecarboxamide (R04640, EC 5.3.1.16). Catalysed by phosphoribosylformimino-5-aminoimidazole carboxamide ribotide isomerase: GUITHDRAFT_85755.
Step 5: N-(5'-Phospho-D-1'-ribulosylformimino)-5-amino-1-(5''-phospho-D-ribosyl)-4-imidazolecarboxamide <=> D-erythro-1-(Imidazol-4-yl)glycerol 3-phosphate. N-(5'-Phospho-D-1'-ribulosylformimino)-5-amino-1-(5''-phospho-D-ribosyl)-4-imidazolecarboxamide + L-Glutamine <=> D-erythro-1-(Imidazol-4-yl)glycerol 3-phosphate + 1-(5'-Phosphoribosyl)-5-amino-4-imidazolecarboxamide + L-Glutamate (R04558, EC 4.3.2.10). Catalysed by imidazole glycerol-phosphate synthase: GUITHDRAFT_159622.
Step 6: D-erythro-1-(Imidazol-4-yl)glycerol 3-phosphate <=> 3-(Imidazol-4-yl)-2-oxopropyl phosphate. D-erythro-1-(Imidazol-4-yl)glycerol 3-phosphate <=> 3-(Imidazol-4-yl)-2-oxopropyl phosphate + H2O (R03457, EC 4.2.1.19). Catalysed by imidazoleglycerol-phosphate dehydratase: GUITHDRAFT_156815.
Step 7: 3-(Imidazol-4-yl)-2-oxopropyl phosphate <=> L-Histidinol phosphate. L-Histidinol phosphate + 2-Oxoglutarate <=> 3-(Imidazol-4-yl)-2-oxopropyl phosphate + L-Glutamate (R03243, EC 2.6.1.9). Catalysed by histidinol-phosphate aminotransferase: GUITHDRAFT_151027.
Step 8: L-Histidinol phosphate <=> L-Histidinol. Reaction R03013. No gene is listed for this step.
Step 9: L-Histidinol <=> L-Histidinal. Reaction R03012. No gene is listed for this step.
Step 10: L-Histidinal <=> L-Histidine. Reaction R01163. No gene is listed for this step.

Threonine biosynthesis, aspartate => homoserine => threonine (module M00018, partly present):
Step 1: L-Aspartate <=> 4-Phospho-L-aspartate. ATP + L-Aspartate <=> ADP + 4-Phospho-L-aspartate (R00480, EC 2.7.2.4). Catalysed by bifunctional aspartokinase / homoserine dehydrogenase 1: GUITHDRAFT_81950.
Step 2: 4-Phospho-L-aspartate <=> L-Aspartate 4-semialdehyde. Reaction R02291. No gene is listed for this step.
Step 3: L-Aspartate 4-semialdehyde <=> L-Homoserine. L-Homoserine + NAD+ <=> L-Aspartate 4-semialdehyde + NADH + H+ (R01773, EC 1.1.1.3). Catalysed by homoserine dehydrogenase: GUITHDRAFT_95930; bifunctional aspartokinase / homoserine dehydrogenase 1: GUITHDRAFT_81950. Alternatively: L-Homoserine + NADP+ <=> L-Aspartate 4-semialdehyde + NADPH + H+ (R01775, EC 1.1.1.3). Catalysed by homoserine dehydrogenase: GUITHDRAFT_95930; bifunctional aspartokinase / homoserine dehydrogenase 1: GUITHDRAFT_81950.
Step 4: L-Homoserine <=> O-Phospho-L-homoserine. ATP + L-Homoserine <=> ADP + O-Phospho-L-homoserine (R01771, EC 2.7.1.39). Catalysed by homoserine kinase: GUITHDRAFT_165431.
Step 5: O-Phospho-L-homoserine <=> L-Threonine. O-Phospho-L-homoserine + H2O <=> L-Threonine + Orthophosphate (R01466, EC 4.2.3.1). Catalysed by threonine synthase: GUITHDRAFT_107221.

C5 isoprenoid biosynthesis, mevalonate pathway (module M00095, partly present):
Step 1: Acetyl-CoA <=> Acetoacetyl-CoA. 2 Acetyl-CoA <=> CoA + Acetoacetyl-CoA (R00238, EC 2.3.1.16, 2.3.1.9). Catalysed by acetyl-CoA C-acetyltransferase: GUITHDRAFT_160324; acetyl-CoA acyltransferase: GUITHDRAFT_159886.
Step 2: Acetoacetyl-CoA + Acetyl-CoA <=> (S)-3-Hydroxy-3-methylglutaryl-CoA. (S)-3-Hydroxy-3-methylglutaryl-CoA + CoA <=> Acetyl-CoA + H2O + Acetoacetyl-CoA (R01978, EC 2.3.3.10). Catalysed by hydroxymethylglutaryl-CoA synthase: GUITHDRAFT_157929.
Step 3: (S)-3-Hydroxy-3-methylglutaryl-CoA <=> (R)-Mevalonate. Reaction R02082. No gene is listed for this step.
Step 4: (R)-Mevalonate <=> (R)-5-Phosphomevalonate. ATP + (R)-Mevalonate <=> ADP + (R)-5-Phosphomevalonate (R02245, EC 2.7.1.36). Catalysed by mevalonate kinase: GUITHDRAFT_68163.
Step 5: (R)-5-Phosphomevalonate <=> (R)-5-Diphosphomevalonate. Reaction R03245. No gene is listed for this step.
Step 6: (R)-5-Diphosphomevalonate <=> Isopentenyl diphosphate. ATP + (R)-5-Diphosphomevalonate <=> ADP + Orthophosphate + Isopentenyl diphosphate + CO2 (R01121, EC 4.1.1.33). Catalysed by diphosphomevalonate decarboxylase: GUITHDRAFT_158994.
Step 7: Isopentenyl diphosphate <=> Dimethylallyl diphosphate. Reaction R01123 (GUITHDRAFT_155857, GUITHDRAFT_91318), as in step 8 of module M00096.

Ascorbate biosynthesis, plants, fructose-6P => ascorbate (module M00114, partly present):
Step 1: D-Fructose 6-phosphate <=> D-Mannose 6-phosphate. D-Mannose 6-phosphate <=> D-Fructose 6-phosphate (R00772, EC 5.3.1.8). Catalysed by mannose-6-phosphate isomerase: GUITHDRAFT_41940.
Step 2: D-Mannose 6-phosphate <=> D-Mannose 1-phosphate (R01818, EC 5.4.2.8). Catalysed by phosphomannomutase: GUITHDRAFT_88407.
Step 3: D-Mannose 1-phosphate <=> GDP-mannose. Reaction R00885. No gene is listed for this step.
Step 4: GDP-mannose <=> GDP-L-galactose (R00889, EC 5.1.3.18). Catalysed by GDP-D-mannose 3', 5'-epimerase: GUITHDRAFT_157063.
Step 5: GDP-L-galactose <=> beta-L-Galactose 1-phosphate. Reaction R07678. No gene is listed for this step.
Step 6: beta-L-Galactose 1-phosphate <=> L-Galactose. beta-L-Galactose 1-phosphate + H2O <=> L-Galactose + Orthophosphate (R07674, EC 3.1.3.93). Catalysed by inositol-phosphate phosphatase / L-galactose 1-phosphate phosphatase: GUITHDRAFT_118366.
Step 7: L-Galactose <=> L-Galactono-1,4-lactone. Reaction R07675. No gene is listed for this step.
Step 8: L-Galactono-1,4-lactone <=> Ascorbate. Reaction R00640. No gene is listed for this step.

Ornithine-ammonia cycle (module M00978, partly present):
Step 1: Ammonia <=> L-Glutamine. ATP + L-Glutamate + Ammonia <=> ADP + Orthophosphate + L-Glutamine (R00253, EC 6.3.1.2). Catalysed by glutamine synthetase: GUITHDRAFT_150835, GUITHDRAFT_68445, GUITHDRAFT_68506, GUITHDRAFT_71007, GUITHDRAFT_74029.
Step 2: L-Glutamine <=> Carbamoyl phosphate. 2 ATP + L-Glutamine + HCO3- + H2O <=> 2 ADP + Orthophosphate + L-Glutamate + Carbamoyl phosphate (R00575, EC 6.3.5.5). Catalysed by carbamoyl-phosphate synthase / aspartate carbamoyltransferase / dihydroorotase: GUITHDRAFT_160213.
Step 3: Carbamoyl phosphate <=> L-Citrulline. Reaction R01398. No gene is listed for this step.
Step 4: L-Citrulline <=> N-(L-Arginino)succinate. ATP + L-Citrulline + L-Aspartate <=> AMP + Diphosphate + N-(L-Arginino)succinate (R01954, EC 6.3.4.5). Catalysed by argininosuccinate synthase: GUITHDRAFT_68321.
Step 5: N-(L-Arginino)succinate <=> L-Arginine. N-(L-Arginino)succinate <=> Fumarate + L-Arginine (R01086, EC 4.3.2.1). Catalysed by argininosuccinate lyase: GUITHDRAFT_68151.
Step 6: L-Arginine <=> CO2 + Ammonia. Reaction R13308. No gene is listed for this step.

Glyoxylate cycle (module M00012, partly present):
Step 1: Acetyl-CoA + Oxaloacetate <=> Citrate. Citrate + CoA <=> Acetyl-CoA + H2O + Oxaloacetate (R00351, EC 2.3.3.1). Catalysed by citrate synthase: GUITHDRAFT_87417.
Step 2: Citrate <=> cis-Aconitate. Reaction R01325. No gene is listed for this step.
Step 3: cis-Aconitate <=> Isocitrate. Reaction R01900. No gene is listed for this step.
